Biotin metabolism in Clostridioides difficile M68
Subsystem of AGORA2 Clostridioides difficile M68, a genome-scale metabolic model of Clostridioides difficile M68, version 2.01. It holds 4 reactions and 8 genes.

reaction | equation | compartment | EC | gene rule | PMID
BAAH: Biotin-amide amidohydrolase | Biotin amide + Water ⇌ Biotin + Ammonium | cytosol | - | CDM68_RS01700 or WP_003425147.1 or CDM68_RS10720 or CDM68_RS16450 | -
BTNCLi: biotin-carboxyl-carrier-protein:carbon-dioxide ligase (ADP-forming) | Holocarboxylase (biotin covalent bound to Lys residue of apoC) + ATP + Bicarbonate → ADP + Carboxybiotin-carboxyl-carrier protein + proton + hydrogenphosphate | cytosol | - | CDM68_RS10005 and CDM68_RS18410 and unknown gene and CDM68_RS10000 | -
BTND1: Biotinidase (Biotin) | Biocytin + Water → Biotin + L-lysine | cytosol | 3.5.1.12 | CDM68_RS10720 or CDM68_RS01700 or WP_003425147.1 or CDM68_RS16450 | -
BTS4: Biotin synthase | S-Adenosyl-L-methionine + Dethiobiotin + Sulfur → Biotin + 5-Deoxyadenosine + proton + L-methionine | cytosol | 2.8.1.6 | 699037.5.364.peg | -

Genes: CDM68_RS01700, WP_003425147.1, CDM68_RS10720, CDM68_RS16450, CDM68_RS10005, CDM68_RS18410, CDM68_RS10000, 699037.5.364.peg